One subsystem of Gut microbiome atlas model msp_1188, a genome-scale metabolic model of Ruminococcaceae bacterium CIM:MAG 577 (metagenomic species pangenome msp_1188): 3 reactions.
The model file names no subsystems; reactions are grouped by the subsystem or pathway that their identifiers have in BiGG, VMH, KEGG or MetaCyc, so a group may be only a fragment of its pathway.

- L-Glutamate <-> D-Glutamate in the cytosol. L-Glutamate racemase (EC 5.1.1.3), no gene assigned.
- ATP + D-Glutamate + UDP-N-acetylmuramoyl-L-alanine -> ADP + Phosphate + H+ + UDP-N-acetylmuramoyl-L-alanyl-D-glutamate in the cytosol. UDP-N-acetylmuramoyl-L-alanine:D-glutamate ligase(ADP-forming) (EC 6.3.2.9), no gene assigned.
- ATP + L-Alanine + UDP-MurNAc -> ADP + Phosphate + H+ + UDP-N-acetylmuramoyl-L-alanine in the cytosol. UDP-N-acetylmuramate:L-alanine ligase (ADP-forming) (EC 6.3.2.8), no gene assigned.

Subsystem: D-Glutamine and D-glutamate metabolism